A KEGG organism pathway
Organism: Nitrosopumilus cobalaminigenes (Prokaryotes > Archaea > Nitrososphaerota > Nitrosopumilus) (part 3 of 4)
Projected from a reference pathway through KEGG orthologs, so not all of it need apply to this organism.

Reaction sequence 35 (genes listed for only part of it):
4) 10-Formyltetrahydrofolate <=> Tetrahydrofolate. Reaction R00943. No gene is listed for this step.

Reaction sequence 36 (genes listed for only part of it):
1) Pimeloyl-[acyl-carrier protein] <=> 8-Amino-7-oxononanoate. Reaction R10124. No gene is listed for this step.
2) New starting compound: Pimeloyl-CoA <=> 8-Amino-7-oxononanoate. Reaction R03210. No gene is listed for this step.
3) 8-Amino-7-oxononanoate <=> 7,8-Diaminononanoate. S-Adenosyl-L-methionine + 8-Amino-7-oxononanoate <=> S-Adenosyl-4-methylthio-2-oxobutanoate + 7,8-Diaminononanoate (R03231, EC 2.6.1.62). Catalysed by adenosylmethionine---8-amino-7-oxononanoate aminotransferase: bioA (C5F47_04775).
4) 7,8-Diaminononanoate <=> Dethiobiotin. ATP + 7,8-Diaminononanoate + CO2 <=> ADP + Orthophosphate + Dethiobiotin (R03182, EC 6.3.3.3). Catalysed by dethiobiotin synthetase: bioD (C5F47_04770).
5) Dethiobiotin <=> Biotin. Dethiobiotin + Sulfur donor + 2 S-Adenosyl-L-methionine + 2 e- + 2 H+ <=> Biotin + 2 L-Methionine + 2 5'-Deoxyadenosine (R01078, EC 2.8.1.6). Catalysed by biotin synthase: bioB (C5F47_04780).

Reaction sequence 37:
1) Propanoyl-CoA <=> (S)-Methylmalonyl-CoA. ATP + Propanoyl-CoA + HCO3- <=> ADP + Orthophosphate + (S)-Methylmalonyl-CoA (R01859, EC 6.4.1.3). Catalysed by acetyl-CoA/propionyl-CoA carboxylase: C5F47_01460; acetyl-CoA/propionyl-CoA carboxylase: C5F47_01455; biotin carboxyl carrier protein: C5F47_01465.
2) (S)-Methylmalonyl-CoA <=> (R)-Methylmalonyl-CoA. (R)-Methylmalonyl-CoA <=> (S)-Methylmalonyl-CoA (R02765, EC 5.1.99.1). Catalysed by methylmalonyl-CoA/ethylmalonyl-CoA epimerase: mce (C5F47_03800).
3) (R)-Methylmalonyl-CoA <=> Succinyl-CoA (R00833, EC 5.4.99.2). Catalysed by methylmalonyl-CoA mutase, N-terminal domain: C5F47_03790; methylmalonyl-CoA mutase, C-terminal domain: C5F47_03750.

Reaction sequence 38 (genes listed for only part of it):
1) Pyruvate <=> (R)-2-Methylmalate. Reaction R07399. No gene is listed for this step.
2) (R)-2-Methylmalate <=> 2-Methylmaleate. (R)-2-Methylmalate <=> 2-Methylmaleate + H2O (R03896, EC 4.2.1.35). Catalysed by 3-isopropylmalate/(R)-2-methylmalate dehydratase large subunit: C5F47_02175, leuC; 3-isopropylmalate/(R)-2-methylmalate dehydratase small subunit: leuD.
3) 2-Methylmaleate <=> D-erythro-3-Methylmalate. 2-Methylmaleate + H2O <=> D-erythro-3-Methylmalate (R03898, EC 4.2.1.35). Catalysed by 3-isopropylmalate/(R)-2-methylmalate dehydratase large subunit: C5F47_02175, leuC; 3-isopropylmalate/(R)-2-methylmalate dehydratase small subunit: leuD.
4) D-erythro-3-Methylmalate <=> 2-Oxobutanoate. 2-Oxobutanoate + CO2 + NADH + H+ <=> D-erythro-3-Methylmalate + NAD+ (R00994, EC 1.1.1.85). Catalysed by 3-isopropylmalate dehydrogenase: C5F47_03125.

Reaction sequence 39 (genes listed for only part of it):
1) Chorismate <=> 3-[(1-Carboxyvinyl)oxy]benzoate. Reaction R10666. No gene is listed for this step.
2) 3-[(1-Carboxyvinyl)oxy]benzoate <=> 6-Amino-6-deoxyfutalosine. S-Adenosyl-L-methionine + 3-[(1-Carboxyvinyl)oxy]benzoate + H2O <=> 6-Amino-6-deoxyfutalosine + L-Methionine + HCO3- (R10667, EC 2.5.1.120). Catalysed by aminodeoxyfutalosine synthase: C5F47_05355.
3) 6-Amino-6-deoxyfutalosine <=> Dehypoxanthine futalosine. Reaction R10668. No gene is listed for this step.
4) Dehypoxanthine futalosine <=> Cyclic dehypoxanthine futalosine. Dehypoxanthine futalosine + S-Adenosyl-L-methionine <=> Cyclic dehypoxanthine futalosine + 5'-Deoxyadenosine + L-Methionine (R08588, EC 1.21.98.1). Catalysed by cyclic dehypoxanthinyl futalosine synthase: mqnC (C5F47_02850).
5) Cyclic dehypoxanthine futalosine <=> 1,4-Dihydroxy-6-naphthoate. Cyclic dehypoxanthine futalosine <=> 1,4-Dihydroxy-6-naphthoate + Glycerone (R08589, EC 4.1.99.29). Catalysed by 5,8-dihydroxy-2-naphthoate synthase: C5F47_05335.

Reaction sequence 40 (genes listed for only part of it):
1) 5-(2-Hydroxyethyl)-4-methylthiazole <=> 4-Methyl-5-(2-phosphooxyethyl)thiazole. Reaction R04448. No gene is listed for this step.
2) New starting compound: 4-Amino-5-hydroxymethyl-2-methylpyrimidine <=> 4-Amino-2-methyl-5-(phosphooxymethyl)pyrimidine. ATP + 4-Amino-5-hydroxymethyl-2-methylpyrimidine <=> ADP + 4-Amino-2-methyl-5-(phosphooxymethyl)pyrimidine (R03471, EC 2.7.1.49). Catalysed by hydroxymethylpyrimidine kinase / phosphomethylpyrimidine kinase / thiamine-phosphate diphosphorylase: thiD.
3) 4-Amino-2-methyl-5-(phosphooxymethyl)pyrimidine <=> 4-Amino-5-hydroxymethyl-2-methylpyrimidine diphosphate. Reaction R04509 (thiD), as in step 4 of reaction sequence 9.
4) 4-Amino-5-hydroxymethyl-2-methylpyrimidine diphosphate + 4-Methyl-5-(2-phosphooxyethyl)thiazole <=> Thiamin monophosphate. 4-Amino-5-hydroxymethyl-2-methylpyrimidine diphosphate + 4-Methyl-5-(2-phosphooxyethyl)thiazole <=> Diphosphate + Thiamin monophosphate (R03223, EC 2.5.1.3). Catalysed by hydroxymethylpyrimidine kinase / phosphomethylpyrimidine kinase / thiamine-phosphate diphosphorylase: thiD.

Reaction sequence 41 (genes listed for only part of it):
1) 3-Phospho-D-glycerate <=> 3-Phosphonooxypyruvate. 3-Phospho-D-glycerate + NAD+ <=> 3-Phosphonooxypyruvate + NADH + H+ (R01513, EC 1.1.1.95). Catalysed by D-3-phosphoglycerate dehydrogenase / 2-oxoglutarate reductase: C5F47_06850.
2) 3-Phosphonooxypyruvate <=> O-Phospho-L-serine. Reaction R04173. No gene is listed for this step.
3) O-Phospho-L-serine <=> L-Serine. O-Phospho-L-serine + H2O <=> L-Serine + Orthophosphate (R00582, EC 3.1.3.3). Catalysed by phosphoserine phosphatase: serB (C5F47_05775).

Reaction sequence 42 (genes listed for only part of it):
1) L-Methionine <=> S-Adenosyl-L-methionine. Orthophosphate + Diphosphate + S-Adenosyl-L-methionine <=> ATP + L-Methionine + H2O (R00177, EC 2.5.1.6). Catalysed by S-adenosylmethionine synthetase: C5F47_00485.
2) S-Adenosyl-L-methionine <=> S-Adenosyl-L-homocysteine. Reaction R04858. No gene is listed for this step.
3) S-Adenosyl-L-homocysteine <=> L-Homocysteine. S-Adenosyl-L-homocysteine + H2O <=> Adenosine + L-Homocysteine (R00192, EC 3.13.2.1). Catalysed by adenosylhomocysteinase: C5F47_03720.
4) L-Serine + L-Homocysteine <=> L-Cystathionine. Reaction R01290. No gene is listed for this step.

Reaction sequence 43 (genes listed for only part of it):
1) L-Arginine <=> Agmatine. L-Arginine <=> Agmatine + CO2 (R00566, EC 4.1.1.19). Catalysed by arginine decarboxylase: C5F47_06560.
2) Agmatine <=> Putrescine. Agmatine + H2O <=> Putrescine + Urea (R01157, EC 3.5.3.11). Catalysed by agmatinase: speB (C5F47_04065).
3) New starting compound: S-Adenosyl-L-methionine <=> S-Adenosylmethioninamine. Reaction R00178. No gene is listed for this step.
4) S-Adenosylmethioninamine + Putrescine <=> Spermidine. Reaction R01920. No gene is listed for this step.

Reaction sequence 44 (genes listed for only part of it):
1) D-Galactose <=> alpha-D-Galactose. Reaction R10619. No gene is listed for this step.
2) alpha-D-Galactose <=> alpha-D-Galactose 1-phosphate. Reaction R01092. No gene is listed for this step.
3) alpha-D-Galactose 1-phosphate + UDP-glucose <=> UDP-alpha-D-galactose + D-Glucose 1-phosphate. UDP-glucose + alpha-D-Galactose 1-phosphate <=> D-Glucose 1-phosphate + UDP-alpha-D-galactose (R00955, EC 2.7.7.12). Catalysed by UDPglucose--hexose-1-phosphate uridylyltransferase: C5F47_02760.
4) UDP-alpha-D-galactose <=> UDP-glucose. UDP-glucose <=> UDP-alpha-D-galactose (R00291, EC 5.1.3.2). Catalysed by UDP-glucose 4-epimerase: C5F47_00650, C5F47_00810.

Reaction sequence 45 (genes listed for only part of it):
1) D-Fructose 6-phosphate <=> D-Glucosamine 6-phosphate. L-Glutamine + D-Fructose 6-phosphate <=> L-Glutamate + D-Glucosamine 6-phosphate (R00768, EC 2.6.1.16). Catalysed by glutamine---fructose-6-phosphate transaminase (isomerizing): glmS (C5F47_01730).
2) D-Glucosamine 6-phosphate <=> N-Acetyl-D-glucosamine 6-phosphate. Acetyl-CoA + D-Glucosamine 6-phosphate <=> CoA + N-Acetyl-D-glucosamine 6-phosphate (R02058, EC 2.3.1.4). Catalysed by glucosamine-phosphate N-acetyltransferase: C5F47_02770.
3) N-Acetyl-D-glucosamine 6-phosphate <=> N-Acetyl-alpha-D-glucosamine 1-phosphate. Reaction R08193. No gene is listed for this step.
4) N-Acetyl-alpha-D-glucosamine 1-phosphate <=> UDP-N-acetyl-alpha-D-glucosamine. Reaction R00416. No gene is listed for this step.

Reaction sequence 46 (genes listed for only part of it):
1) UDP-glucose <=> UDP-glucuronate. UDP-glucose + H2O + 2 NAD+ <=> UDP-glucuronate + 2 NADH + 2 H+ (R00286, EC 1.1.1.22). Catalysed by UDPglucose 6-dehydrogenase: C5F47_00760.
2) UDP-glucuronate <=> UDP-D-xylose. UDP-glucuronate <=> UDP-D-xylose + CO2 (R01384, EC 4.1.1.35). Catalysed by UDP-glucuronate decarboxylase: C5F47_00755.
3) UDP-D-xylose <=> UDP-L-arabinose. Reaction R01473. No gene is listed for this step.

Further reactions:
Acetoacetyl-[acp] <=> (3R)-3-Hydroxybutanoyl-[acyl-carrier protein]. (3R)-3-Hydroxybutanoyl-[acyl-carrier protein] + NADP+ <=> Acetoacetyl-[acp] + NADPH + H+ (R04533, EC 1.1.1.100). Catalysed by 3-oxoacyl-[acyl-carrier protein] reductase: C5F47_00830.
3-Oxohexanoyl-[acp] <=> (3R)-3-Hydroxyhexanoyl-[acyl-carrier protein]. (3R)-3-Hydroxyhexanoyl-[acyl-carrier protein] + NADP+ <=> 3-Oxohexanoyl-[acp] + NADPH + H+ (R04953, EC 1.1.1.100). Catalysed by 3-oxoacyl-[acyl-carrier protein] reductase: C5F47_00830.
3-Oxooctanoyl-[acp] <=> (3R)-3-Hydroxyoctanoyl-[acyl-carrier protein]. (3R)-3-Hydroxyoctanoyl-[acyl-carrier protein] + NADP+ <=> 3-Oxooctanoyl-[acp] + NADPH + H+ (R04536, EC 1.1.1.100). Catalysed by 3-oxoacyl-[acyl-carrier protein] reductase: C5F47_00830.
3-Oxodecanoyl-[acp] <=> (3R)-3-Hydroxydecanoyl-[acyl-carrier protein]. (3R)-3-Hydroxydecanoyl-[acyl-carrier protein] + NADP+ <=> 3-Oxodecanoyl-[acp] + NADPH (R04534, EC 1.1.1.100). Catalysed by 3-oxoacyl-[acyl-carrier protein] reductase: C5F47_00830.
3-Oxododecanoyl-[acp] <=> (3R)-3-Hydroxydodecanoyl-[acyl-carrier protein]. (3R)-3-Hydroxydodecanoyl-[acyl-carrier protein] + NADP+ <=> 3-Oxododecanoyl-[acp] + NADPH + H+ (R04964, EC 1.1.1.100). Catalysed by 3-oxoacyl-[acyl-carrier protein] reductase: C5F47_00830.
3-Oxotetradecanoyl-[acp] <=> (3R)-3-Hydroxytetradecanoyl-[acyl-carrier protein]. (3R)-3-Hydroxytetradecanoyl-[acyl-carrier protein] + NADP+ <=> 3-Oxotetradecanoyl-[acp] + NADPH + H+ (R04566, EC 1.1.1.100). Catalysed by 3-oxoacyl-[acyl-carrier protein] reductase: C5F47_00830.
3-Oxohexadecanoyl-[acp] <=> (3R)-3-Hydroxypalmitoyl-[acyl-carrier protein]. (3R)-3-Hydroxypalmitoyl-[acyl-carrier protein] + NADP+ <=> 3-Oxohexadecanoyl-[acp] + NADPH + H+ (R04543, EC 1.1.1.100). Catalysed by 3-oxoacyl-[acyl-carrier protein] reductase: C5F47_00830.
3-Oxohexanoyl-CoA <=> Butanoyl-CoA + Acetyl-CoA. Acetyl-CoA + Butanoyl-CoA <=> CoA + 3-Oxohexanoyl-CoA (R01177, EC 2.3.1.9). Catalysed by acetyl-CoA C-acetyltransferase: C5F47_04660, C5F47_08550.
Crotonoyl-CoA <=> (S)-3-Hydroxybutanoyl-CoA. (S)-3-Hydroxybutanoyl-CoA <=> Crotonoyl-CoA + H2O (R03026, EC 4.2.1.17). Catalysed by enoyl-CoA hydratase / 3-hydroxyacyl-CoA dehydrogenase: C5F47_03335.
(S)-3-Hydroxybutanoyl-CoA <=> Acetoacetyl-CoA. (S)-3-Hydroxybutanoyl-CoA + NAD+ <=> Acetoacetyl-CoA + NADH + H+ (R01975, EC 1.1.1.35). Catalysed by enoyl-CoA hydratase / 3-hydroxyacyl-CoA dehydrogenase: C5F47_03335.
Acetyl-CoA <=> Malonyl-CoA. ATP + Acetyl-CoA + HCO3- <=> ADP + Orthophosphate + Malonyl-CoA (R00742, EC 6.4.1.2). Catalysed by acetyl-CoA/propionyl-CoA carboxylase: C5F47_01460; acetyl-CoA/propionyl-CoA carboxylase: C5F47_01455; biotin carboxyl carrier protein: C5F47_01465.
3-Oxopropanoate <=> 3-Hydroxypropanoate. 3-Hydroxypropanoate + NADP+ <=> 3-Oxopropanoate + NADPH + H+ (R09289, EC 1.1.1.-). Catalysed by malonic semialdehyde reductase: C5F47_06385.
3-Hydroxypropionyl-CoA <=> Propenoyl-CoA. 3-Hydroxypropionyl-CoA <=> Propenoyl-CoA + H2O (R03045, EC 4.2.1.116). Catalysed by 3-hydroxypropionyl-coenzyme A dehydratase: C5F47_07030.
4-Hydroxybutyryl-CoA <=> Crotonoyl-CoA. 4-Hydroxybutyryl-CoA <=> Crotonoyl-CoA + H2O (R10782, EC 4.2.1.120). Catalysed by 4-hydroxybutyryl-CoA dehydratase / vinylacetyl-CoA-Delta-isomerase: C5F47_01015.
2-Hydroxymuconate <=> gamma-Oxalocrotonate (R03966, EC 5.3.2.6). Catalysed by 4-oxalocrotonate tautomerase: C5F47_08565.
2-Hydroxy-5-methyl-cis,cis-muconate <=> 2-Oxo-5-methyl-cis-muconate (R05389, EC 5.3.2.6). Catalysed by 4-oxalocrotonate tautomerase: C5F47_08565.
Acetyl-CoA <=> Pyruvate. 2 Reduced ferredoxin + Acetyl-CoA + CO2 + 2 H+ <=> 2 Oxidized ferredoxin + Pyruvate + CoA (R01196, EC 1.2.7.11). Catalysed by 2-oxoglutarate/2-oxoacid ferredoxin oxidoreductase subunit alpha: C5F47_02125; 2-oxoglutarate/2-oxoacid ferredoxin oxidoreductase subunit beta: C5F47_02130.
Pyruvate <=> Phosphoenolpyruvate. ATP + Pyruvate + Orthophosphate <=> AMP + Phosphoenolpyruvate + Diphosphate (R00206, EC 2.7.9.1). Catalysed by pyruvate, orthophosphate dikinase: C5F47_03825.
(2S)-Ethylmalonyl-CoA <=> (2R)-Ethylmalonyl-CoA (R09979, EC 5.1.99.1). Catalysed by methylmalonyl-CoA/ethylmalonyl-CoA epimerase: mce.
6-(Hydroxymethyl)-7,8-dihydropterin <=> 6-Hydroxymethyl-7,8-dihydropterin diphosphate. ATP + 6-(Hydroxymethyl)-7,8-dihydropterin <=> AMP + 6-Hydroxymethyl-7,8-dihydropterin diphosphate (R03503, EC 2.7.6.3). Catalysed by 2-amino-4-hydroxy-6-hydroxymethyldihydropteridine diphosphokinase: C5F47_08235.
6-(Hydroxymethyl)-7,8-dihydropterin <=> Dihydropteroate. 6-(Hydroxymethyl)-7,8-dihydropterin + 4-Aminobenzoate <=> Dihydropteroate + H2O (R03066, EC 2.5.1.15). Catalysed by dihydropteroate synthase: folP (C5F47_08230).
6-Hydroxymethyl-7,8-dihydropterin diphosphate <=> Dihydropteroate. 6-Hydroxymethyl-7,8-dihydropterin diphosphate + 4-Aminobenzoate <=> Diphosphate + Dihydropteroate (R03067, EC 2.5.1.15). Catalysed by dihydropteroate synthase: folP.
5'-Methylthioadenosine <=> S-Methyl-5-thio-D-ribose 1-phosphate. 5'-Methylthioadenosine + Orthophosphate <=> Adenine + S-Methyl-5-thio-D-ribose 1-phosphate (R01402, EC 2.4.2.28). Catalysed by 5'-methylthioadenosine phosphorylase: C5F47_07445.
S-Methyl-5-thio-D-ribose 1-phosphate <=> S-Methyl-5-thio-D-ribulose 1-phosphate (R04420, EC 5.3.1.23). Catalysed by methylthioribose-1-phosphate isomerase: mtnA (C5F47_00820).
(S)-2-Hydroxyglutarate <=> 2-Oxoglutarate. (S)-2-Hydroxyglutarate + Quinone <=> 2-Oxoglutarate + Hydroquinone (R12217, EC 1.1.5.13). Catalysed by (S)-2-hydroxyglutarate dehydrogenase: C5F47_02105.
Hydroxypyruvate <=> D-Glycerate. D-Glycerate + NAD+ <=> Hydroxypyruvate + NADH + H+ (R01388, EC 1.1.1.26). Catalysed by glyoxylate reductase: C5F47_02120.
D-Glycerate <=> 2-Phospho-D-glycerate. D-Glycerate + ATP <=> 2-Phospho-D-glycerate + ADP (R08572, EC 2.7.1.165). Catalysed by glycerate 2-kinase: C5F47_06390.
L-Glutamate <=> L-Glutamyl-tRNA(Glu). tRNA(Glu) + L-Glutamate + ATP <=> L-Glutamyl-tRNA(Glu) + Diphosphate + AMP (R05578, EC 6.1.1.17). Catalysed by glutamyl-tRNA synthetase: C5F47_01665.
2-Phosphoglycolate <=> Glycolate. 2-Phosphoglycolate + H2O <=> Glycolate + Orthophosphate (R01334, EC 3.1.3.18). Catalysed by phosphoglycolate phosphatase: C5F47_05665.
Glycolate + Oxygen <=> Glyoxylate + Hydrogen peroxide (R00475, EC 1.1.3.15). Catalysed by glycolate dehydrogenase FAD-linked subunit: C5F47_05395.
3-Ketoglutaryl-[acp] methyl ester <=> 3-Hydroxyglutaryl-[acp] methyl ester. 3-Ketoglutaryl-[acp] methyl ester + NADPH + H+ <=> 3-Hydroxyglutaryl-[acp] methyl ester + NADP+ (R10116, EC 1.1.1.100). Catalysed by 3-oxoacyl-[acyl-carrier protein] reductase: C5F47_00830.
3-Ketopimeloyl-[acp] methyl ester <=> 3-Hydroxypimeloyl-[acp] methyl ester. 3-Ketopimeloyl-[acp] methyl ester + NADPH + H+ <=> 3-Hydroxypimeloyl-[acp] methyl ester + NADP+ (R10120, EC 1.1.1.100). Catalysed by 3-oxoacyl-[acyl-carrier protein] reductase: C5F47_00830.
1,4-Dihydroxy-2-naphthoate + all-trans-Polyprenyl diphosphate <=> Demethylmenaquinol. all-trans-Polyprenyl diphosphate + 1,4-Dihydroxy-2-naphthoate <=> Demethylmenaquinol + Diphosphate + CO2 (R10757, EC 2.5.1.74). Catalysed by 1,4-dihydroxy-2-naphthoate polyprenyltransferase: C5F47_03970.
Demethylmenaquinol <=> Menaquinol. Demethylmenaquinol + S-Adenosyl-L-methionine <=> Menaquinol + S-Adenosyl-L-homocysteine (R09736, EC 2.1.1.163). Catalysed by demethylmenaquinone methyltransferase / 2-methoxy-6-polyprenyl-1,4-benzoquinol methylase: C5F47_07065.
4-Hydroxy-3-polyprenylbenzoate <=> 2-Polyprenylphenol. 2-Polyprenylphenol + CO2 <=> 4-Hydroxy-3-polyprenylbenzoate (R04985, EC 4.1.1.98). Catalysed by 4-hydroxy-3-polyprenylbenzoate decarboxylase: C5F47_02855; flavin prenyltransferase: C5F47_05055.
2-Methoxy-6-all-trans-polyprenyl-1,4-benzoquinol <=> 5-Methoxy-2-methyl-3-(all-trans-polyprenyl)benzene-1,4-diol. S-Adenosyl-L-methionine + 2-Methoxy-6-all-trans-polyprenyl-1,4-benzoquinol <=> S-Adenosyl-L-homocysteine + 5-Methoxy-2-methyl-3-(all-trans-polyprenyl)benzene-1,4-diol (R09737, EC 2.1.1.201). Catalysed by demethylmenaquinone methyltransferase / 2-methoxy-6-polyprenyl-1,4-benzoquinol methylase: C5F47_07065.
Xylitol <=> D-Xylulose. Xylitol + NAD+ <=> D-Xylulose + NADH + H+ (R01896, EC 1.1.1.14). Catalysed by L-iditol 2-dehydrogenase: C5F47_03095.
L-Homocysteine <=> L-Methionine. 5-Methyltetrahydrofolate + L-Homocysteine <=> Tetrahydrofolate + L-Methionine (R00946, EC 2.1.1.13). Catalysed by 5-methyltetrahydrofolate--homocysteine methyltransferase: C5F47_06895, C5F47_06900.
2-Hydroxy-6-ketononatrienedioate <=> 2-Hydroxy-2,4-pentadienoate. 2-Hydroxy-6-ketononatrienedioate + H2O <=> 2-Hydroxy-2,4-pentadienoate + Fumarate (R06789, EC 3.7.1.14). Catalysed by 2-hydroxy-6-oxonona-2,4-dienedioate hydrolase: C5F47_03530.
L-Leucine <=> 4-Methyl-2-oxopentanoate. L-Leucine + 2-Oxoglutarate <=> 4-Methyl-2-oxopentanoate + L-Glutamate (R01090, EC 2.6.1.42). Catalysed by branched-chain amino acid aminotransferase: C5F47_00935, C5F47_01335.
Oxaloacetate <=> L-Aspartate. L-Aspartate + 2-Oxoglutarate <=> Oxaloacetate + L-Glutamate (R00355, EC 2.6.1.1). Catalysed by aspartate aminotransferase: C5F47_02810, C5F47_04435.
Pyruvate <=> L-Alanine. L-Alanine + 2-Oxoglutarate <=> Pyruvate + L-Glutamate (R00258, EC 2.6.1.2). Catalysed by alanine-synthesizing transaminase: C5F47_00855.
5,10-Methylenetetrahydromethanopterin <=> 5-Methyl-5,6,7,8-tetrahydromethanopterin. 5,10-Methylenetetrahydromethanopterin + Reduced coenzyme F420 <=> 5-Methyl-5,6,7,8-tetrahydromethanopterin + Coenzyme F420 (R04464, EC 1.5.98.2). Catalysed by 5,10-methylenetetrahydromethanopterin reductase: C5F47_04655.
5-Methyl-5,6,7,8-tetrahydromethanopterin + Coenzyme M => 2-(Methylthio)ethanesulfonate. 5-Methyl-5,6,7,8-tetrahydromethanopterin + Coenzyme M + 2 Sodium cation(side 1) <=> 5,6,7,8-Tetrahydromethanopterin + 2-(Methylthio)ethanesulfonate + 2 Sodium cation(side 2) (R04347, EC 7.2.1.4). Catalysed by tetrahydromethanopterin S-methyltransferase subunit A: C5F47_09020.
Indoleglycerol phosphate <=> Indole. Indoleglycerol phosphate <=> Indole + D-Glyceraldehyde 3-phosphate (R02340, EC 4.2.1.20). Catalysed by tryptophan synthase alpha chain: C5F47_04110; tryptophan synthase beta chain: trpB.
Ammonia <=> Hydroxylamine. Ammonia + Oxygen + Ubiquinol <=> Hydroxylamine + H2O + Ubiquinone (R00148, EC 1.14.99.39). Catalysed by methane/ammonia monooxygenase subunit B: C5F47_07885; methane/ammonia monooxygenase subunit C: C5F47_07880.
Nitrite <=> Nitric oxide. Nitric oxide + H2O + Ferricytochrome c <=> Nitrite + Ferrocytochrome c + H+ (R00783, EC 1.7.2.1). Catalysed by nitrite reductase (NO-forming): C5F47_02270, C5F47_06855.
Nitrite <=> Nitric oxide. Nitric oxide + H2O + Oxidized azurin <=> Nitrite + Reduced azurin + H+ (R00785, EC 1.7.2.1). Catalysed by nitrite reductase (NO-forming): C5F47_02270, C5F47_06855.
Acetate <=> Acetyl-CoA. ATP + Acetate + CoA <=> AMP + Diphosphate + Acetyl-CoA (R00235, EC 6.2.1.1). Catalysed by acetyl-CoA synthetase: C5F47_04430, acs (C5F47_05560).
5,6-Dihydrouracil <=> 3-Ureidopropionate. 5,6-Dihydrouracil + H2O <=> 3-Ureidopropionate (R02269, EC 3.5.2.2). Catalysed by dihydropyrimidinase: C5F47_01060.
(R)-5,6-Dihydrothymine <=> (R)-3-Ureidoisobutyrate. (R)-5,6-Dihydrothymine + H2O <=> (R)-3-Ureidoisobutyrate (R03055, EC 3.5.2.2). Catalysed by dihydropyrimidinase: C5F47_01060.
L-Threonine <=> 2-Oxobutanoate. L-Threonine <=> 2-Oxobutanoate + Ammonia (R00996, EC 4.3.1.19). Catalysed by threonine dehydratase: C5F47_04625.
7,8-Dihydroneopterin 3'-triphosphate <=> 6-Pyruvoyltetrahydropterin. 7,8-Dihydroneopterin 3'-triphosphate <=> 6-Pyruvoyltetrahydropterin + Triphosphate (R04286, EC 4.2.3.12). Catalysed by 6-pyruvoyltetrahydropterin/6-carboxytetrahydropterin synthase: C5F47_07700.
dTMP <=> dTDP. ATP + dTMP <=> ADP + dTDP (R02094, EC 2.7.4.9). Catalysed by dTMP kinase: tmk (C5F47_08770).
dTDP <=> dTTP. ATP + dTDP <=> ADP + dTTP (R02093, EC 2.7.4.6). Catalysed by nucleoside-diphosphate kinase: C5F47_01130.
Ammonia <=> L-Glutamine. ATP + L-Glutamate + Ammonia <=> ADP + Orthophosphate + L-Glutamine (R00253, EC 6.3.1.2). Catalysed by glutamine synthetase: glnA (C5F47_09170), glnA (C5F47_09270).
(2R)-3-Sulfolactate <=> 3-Sulfopyruvate. (2R)-3-Sulfolactate + NAD+ <=> 3-Sulfopyruvate + NADH + H+ (R07136, EC 1.1.1.37). Catalysed by malate dehydrogenase: C5F47_01795, C5F47_05705.
L-Tyrosine <=> 3-(4-Hydroxyphenyl)pyruvate. L-Tyrosine + 2-Oxoglutarate <=> 3-(4-Hydroxyphenyl)pyruvate + L-Glutamate (R00734, EC 2.6.1.1, 2.6.1.9). Catalysed by aspartate aminotransferase: C5F47_02810, C5F47_04435; histidinol-phosphate aminotransferase: hisC.
Reduced FMN <=> FMN. Reduced FMN + NAD+ <=> FMN + NADH + H+ (R05705, EC 1.5.1.39). Catalysed by FMN reductase [NAD(P)H]: C5F47_05515.
L-Serine <=> Pyruvate. L-Serine <=> Pyruvate + Ammonia (R00220, EC 4.3.1.19). Catalysed by threonine dehydratase: C5F47_04625.
8-Amino-7-(carboxyamino)nonanoate <=> Dethiobiotin. 8-Amino-7-(carboxyamino)nonanoate + ATP <=> Dethiobiotin + ADP + Orthophosphate (R12934, EC 6.3.3.3). Catalysed by dethiobiotin synthetase: bioD.
D-Glucose 1-phosphate <=> CDP-glucose. CTP + D-Glucose 1-phosphate <=> Diphosphate + CDP-glucose (R00956, EC 2.7.7.33). Catalysed by glucose-1-phosphate cytidylyltransferase: rfbF (C5F47_00770).
L-Histidine <=> Hercynine. L-Histidine + 3 S-Adenosyl-L-methionine + H+ <=> Hercynine + 3 S-Adenosyl-L-homocysteine (R01169, EC 2.1.1.44). Catalysed by L-histidine Nalpha-methyltransferase: egtD (C5F47_05795).
Decaprenol phosphate + UDP-N-acetyl-D-glucosamine <=> GlcNAc-pyrophosphoryldecaprenol. UDP-N-acetyl-D-glucosamine + Decaprenol phosphate <=> UMP + GlcNAc-pyrophosphoryldecaprenol (R12075, EC 2.7.8.35). Catalysed by UDP-GlcNAc:undecaprenyl-phosphate/decaprenyl-phosphate GlcNAc-1-phosphate transferase: C5F47_01310.
GDP-4-dehydro-6-deoxy-D-mannose <=> GDP-4-amino-4,6-dideoxy-alpha-D-mannose. GDP-4-amino-4,6-dideoxy-alpha-D-mannose + 2-Oxoglutarate <=> GDP-4-dehydro-6-deoxy-D-mannose + L-Glutamate (R10460, EC 2.6.1.102). Catalysed by perosamine synthetase: C5F47_00795, C5F47_09025.
1D-myo-Inositol 3-phosphate <=> myo-Inositol. 1D-myo-Inositol 3-phosphate + H2O <=> myo-Inositol + Orthophosphate (R01187, EC 3.1.3.25). Catalysed by myo-inositol-1(or 4)-monophosphatase: C5F47_01435.
dTDP-4-dehydro-beta-L-rhamnose <=> dTDP-L-rhamnose. dTDP-L-rhamnose + NADP+ <=> dTDP-4-dehydro-beta-L-rhamnose + NADPH + H+ (R02777, EC 1.1.1.133). Catalysed by dTDP-4-dehydrorhamnose reductase: C5F47_00710, C5F47_00730, C5F47_00800.
Prephenate <=> Phenylpyruvate. Prephenate <=> Phenylpyruvate + H2O + CO2 (R01373, EC 4.2.1.51). Catalysed by prephenate dehydratase: C5F47_08215.
Phenylpyruvate <=> L-Phenylalanine. L-Phenylalanine + 2-Oxoglutarate <=> Phenylpyruvate + L-Glutamate (R00694, EC 2.6.1.1, 2.6.1.9). Catalysed by aspartate aminotransferase: C5F47_02810, C5F47_04435; histidinol-phosphate aminotransferase: hisC.
Prephenate <=> 3-(4-Hydroxyphenyl)pyruvate. Prephenate + NAD+ <=> 3-(4-Hydroxyphenyl)pyruvate + CO2 + NADH + H+ (R01728, EC 1.3.1.12). Catalysed by prephenate dehydrogenase: C5F47_02805.
alpha-D-Glucose 6-phosphate <=> D-Glucose 1-phosphate. D-Glucose 1-phosphate <=> alpha-D-Glucose 6-phosphate (R00959, EC 5.4.2.2). Catalysed by phosphomannomutase / phosphoglucomutase: glmM.
Siroheme <=> 12,18-Didecarboxysiroheme. Siroheme <=> 12,18-Didecarboxysiroheme + 2 CO2 (R12000, EC 4.1.1.111). Catalysed by siroheme decarboxylase: C5F47_02610.
L-Arogenate <=> L-Phenylalanine. L-Arogenate <=> L-Phenylalanine + H2O + CO2 (R00691, EC 4.2.1.51). Catalysed by prephenate dehydratase: C5F47_08215.
O-Acetyl-L-serine + Hydrogen sulfide <=> L-Cysteine. O-Acetyl-L-serine + Hydrogen sulfide <=> L-Cysteine + Acetate (R00897, EC 2.5.1.47). Catalysed by cysteine synthase: C5F47_07955.
Methane <=> Methanol. Methane + Hydroquinone + Oxygen <=> Methanol + Quinone + H2O (R09518, EC 1.14.18.3). Catalysed by methane monooxygenase subunit A: C5F47_07870; methane/ammonia monooxygenase subunit B: C5F47_07885; methane/ammonia monooxygenase subunit C: C5F47_07880.
D-Glucose 1-phosphate <=> D-Glucose 6-phosphate (R08639, EC 5.4.2.2). Catalysed by phosphomannomutase / phosphoglucomutase: glmM.
Ubiquinone + NADH + H+ => Ubiquinol + NAD+. Ubiquinone + NADH + H+ + 4 H+ <=> Ubiquinol + NAD+ + 4 H+ (R11945, EC 7.1.1.2). Catalysed by NADH-quinone oxidoreductase subunit B: C5F47_01480; NADH-quinone oxidoreductase subunit D: C5F47_01490; NADH-quinone oxidoreductase subunit H: C5F47_01495; NADH-quinone oxidoreductase subunit I: C5F47_01500; NADH-quinone oxidoreductase subunit L: C5F47_01520; NADH-quinone oxidoreductase subunit M: C5F47_01515; NADH-quinone oxidoreductase subunit N: C5F47_01525; NAD(P)H-quinone oxidoreductase subunit 4L: C5F47_01510.
D-Ribose 5-phosphate <=> 5-Phospho-alpha-D-ribose 1-diphosphate. ATP + D-Ribose 5-phosphate <=> AMP + 5-Phospho-alpha-D-ribose 1-diphosphate (R01049, EC 2.7.6.1). Catalysed by ribose-phosphate pyrophosphokinase: C5F47_09185.
(Glc)3 (GlcNAc)2 (Man)9 (PP-Dol)1 + Protein asparagine <=> Dolichyl diphosphate + (Glc)3 (GlcNAc)2 (Man)9 (Asn)1. Protein asparagine + G00008 <=> Dolichyl diphosphate + G00009 (R05976, EC 2.4.99.18). Catalysed by dolichyl-diphosphooligosaccharide---protein glycosyltransferase: C5F47_00435.
D-Ribose 5-phosphate + D-Glyceraldehyde 3-phosphate + L-Glutamine <=> Pyridoxal phosphate. D-Ribose 5-phosphate + D-Glyceraldehyde 3-phosphate + L-Glutamine <=> Pyridoxal phosphate + L-Glutamate + 3 H2O + Orthophosphate (R10089, EC 4.3.3.6). Catalysed by pyridoxal 5'-phosphate synthase pdxS subunit: C5F47_07730; pyridoxal 5'-phosphate synthase pdxT subunit: pdxT (C5F47_07725).
3-Oxostearoyl-[acp] <=> (3R)-3-Hydroxyoctadecanoyl-[acyl-carrier protein]. 3-Oxostearoyl-[acp] + NADPH + H+ <=> (3R)-3-Hydroxyoctadecanoyl-[acyl-carrier protein] + NADP+ (R07763, EC 1.1.1.100). Catalysed by 3-oxoacyl-[acyl-carrier protein] reductase: C5F47_00830.
Retinol <=> Retinal. Retinol + NAD+ <=> Retinal + NADH + H+ (R02124, EC 1.1.1.1). Catalysed by alcohol dehydrogenase: C5F47_08205; alcohol dehydrogenase, propanol-preferring: C5F47_02670, C5F47_06625.
(R)-3-Hydroxybutanoyl-CoA <=> Poly-beta-hydroxybutyrate. n (R)-3-Hydroxybutanoyl-CoA <=> Poly-beta-hydroxybutyrate + n CoA (R04254, EC 2.3.1.304). Catalysed by poly[(R)-3-hydroxyalkanoate] polymerase subunit PhaC: C5F47_03545; poly[(R)-3-hydroxyalkanoate] polymerase subunit PhaE: C5F47_03550.
Fumarate <=> L-Aspartate. L-Aspartate <=> Fumarate + Ammonia (R00490, EC 4.3.1.1). Catalysed by aspartate ammonia-lyase: aspA (C5F47_06860).

The pathway described above: Metabolic pathways - Nitrosopumilus cobalaminigenes
KEGG pathway ncl01100
